One subsystem of AalgeraePRA109 (maureencarey/paradigm), a genome-scale metabolic model of an organism or community that the file does not name: 8 reactions and 2 genes.
The model file names no subsystems; reactions are grouped by the subsystem or pathway that their identifiers have in BiGG, VMH, KEGG or MetaCyc, so a group may be only a fragment of its pathway.

- ATP + Coenzyme A + Octadecanoate (n-C18:0) → AMP + Diphosphate + Stearoyl-CoA (n-C18:0CoA) in the cytoplasm. Fatty acid  CoA ligase  octadecanoate (EC 6.2.1.3), encoded by H311_03069-t26_1-p1.
- ATP + Coenzyme A + Linoleic acid (all cis C18:2) n-6 → AMP + Linoleic coenzyme A + Diphosphate in the cytoplasm. Linoleic acid:CoA ligase (AMP-forming) (EC 6.2.1.3), encoded by H311_03069-t26_1-p1.
- ATP + Coenzyme A + Octanoate (n-C8:0) → AMP + Octanoyl-CoA (n-C8:0CoA) + Diphosphate in the cytoplasm. Fatty-acid--CoA ligase (octanoate) (EC 6.2.1.3), encoded by H311_04655-t26_1-p1.
- ATP + Coenzyme A + Hexadecenoate (n-C16:1) → AMP + Hexadecenoyl-CoA (n-C16:1CoA) + Diphosphate in the cytoplasm. Fatty acid  CoA ligase  hexadecenoate, encoded by H311_03069-t26_1-p1.
- ATP + Coenzyme A + Gamma-linolenic acid → AMP + Gamma-linolenoyl-CoA + Diphosphate in the cytoplasm. Gamma-Linolenic acid:CoA ligase (AMP-forming), encoded by H311_03069-t26_1-p1.
- ATP + Coenzyme A + Hexadecanoate (n-C16:0) → AMP + Palmitoyl-CoA (n-C16:0CoA) + Diphosphate in the cytoplasm. Fatty acid  CoA ligase  hexadecanoate (EC 6.2.1.3), encoded by H311_03069-t26_1-p1 or H311_04655-t26_1-p1.
- ATP + Coenzyme A + Octadecenoate (n-C18:1) → AMP + Octadecenoyl-CoA (n-C18:1CoA) + Diphosphate in the cytoplasm. Fatty acid  CoA ligase  octadecenoate, encoded by H311_03069-t26_1-p1.
- ATP + Coenzyme A + Alpha-Linolenic acid, C18:3, n-3 → AMP + Alpha-Linolenoyl-CoA + Diphosphate in the cytoplasm. Alpha-Linolenic acid:CoA ligase (AMP-forming) (EC 6.2.1.3), encoded by H311_03069-t26_1-p1.

Genes: H311_03069-t26_1-p1, H311_04655-t26_1-p1

Subsystem: Fatty acid activation